filtered-Reactions.tbl (DriesClose/Validation-PaRMMoSaHN): N-acetylglucosamine degradation I
Organism: an organism or community that the file does not name
4 reactions and 2 genes.

- H2O + N-Acetyl-D-glucosamine 6-phosphate => Acetate + D-Glucosamine phosphate in the cytosol. N-Acetyl-D-glucosamine-6-phosphate amidohydrolase (EC 3.5.1.25, 3.5.1.80), encoded by BCPNCO_01080.
- H2O + N-Acetyl-D-galactosamine 6-phosphate <=> Acetate + D-Galactosamine 6-phosphate in the cytosol. N-Acetyl-D-galactosamine 6-phosphate amidohydrolase (EC 3.5.1.25, 3.5.1.80), encoded by BCPNCO_01080.
- H2O + D-Glucosamine phosphate => NH3 + D-fructose-6-phosphate in the cytosol. D-glucosamine-6-phosphate aminohydrolase (ketol isomerizing) (EC 3.5.99.6, 5.3.1.10), encoded by BCPNCO_01075.
- H2O + D-Glucosamine phosphate => NH3 + 6-O-phosphonato-beta-D-fructofuranose in the cytosol. D-glucosamine-6-phosphate aminohydrolase (ketol isomerizing) (EC 3.5.99.6, 5.3.1.10), encoded by BCPNCO_01075.

Genes: BCPNCO_01075, BCPNCO_01080